A KEGG organism pathway
Organism: Pseudorhizobium banfieldiae (Prokaryotes > Bacteria > Alphaproteobacteria > Pseudorhizobium) (part 2 of 2)
Projected from a reference pathway through KEGG orthologs, so not all of it need apply to this organism.

[Reaction sequence 13 (genes listed for only part of it)]
3. 3-Ketoglutaryl-[acp] methyl ester => 3-Hydroxyglutaryl-[acp] methyl ester. 3-Ketoglutaryl-[acp] methyl ester + NADPH + H+ <=> 3-Hydroxyglutaryl-[acp] methyl ester + NADP+ (R10116, EC 1.1.1.100). Catalysed by 3-oxoacyl-[acyl-carrier protein] reductase: NT26_0346, NT26_0702, fabG (NT26_0715), NT26_0941, fabG (NT26_1129), NT26_2789, NT26_3071, NT26_4194.
4. 3-Hydroxyglutaryl-[acp] methyl ester => Enoylglutaryl-[acp] methyl ester. 3-Hydroxyglutaryl-[acp] methyl ester <=> Enoylglutaryl-[acp] methyl ester + H2O (R10117, EC 4.2.1.59). Catalysed by 3-hydroxyacyl-[acyl-carrier-protein] dehydratase: fabZ (NT26_1608), NT26_1982.
5. Enoylglutaryl-[acp] methyl ester => Glutaryl-[acp] methyl ester. Enoylglutaryl-[acp] methyl ester + NADPH + H+ <=> Glutaryl-[acp] methyl ester + NADP+ (R10118, EC 1.3.1.10). Catalysed by enoyl-[acyl-carrier protein] reductase I: fabI (NT26_0505), fabI (NT26_3965).
6. Glutaryl-[acp] methyl ester => 3-Ketopimeloyl-[acp] methyl ester. Glutaryl-[acp] methyl ester + Malonyl-[acyl-carrier protein] <=> 3-Ketopimeloyl-[acp] methyl ester + CO2 + Acyl-carrier protein (R10119, EC 2.3.1.179, 2.3.1.41). Catalysed by 3-oxoacyl-[acyl-carrier-protein] synthase I: fabB; 3-oxoacyl-[acyl-carrier-protein] synthase II: fabF.
7. 3-Ketopimeloyl-[acp] methyl ester => 3-Hydroxypimeloyl-[acp] methyl ester. 3-Ketopimeloyl-[acp] methyl ester + NADPH + H+ <=> 3-Hydroxypimeloyl-[acp] methyl ester + NADP+ (R10120, EC 1.1.1.100). Catalysed by 3-oxoacyl-[acyl-carrier protein] reductase: NT26_0346, NT26_0702, fabG, NT26_0941, NT26_2789, NT26_3071, NT26_4194.
8. 3-Hydroxypimeloyl-[acp] methyl ester => Enoylpimeloyl-[acp] methyl ester. 3-Hydroxypimeloyl-[acp] methyl ester <=> Enoylpimeloyl-[acp] methyl ester + H2O (R10121, EC 4.2.1.59). Catalysed by 3-hydroxyacyl-[acyl-carrier-protein] dehydratase: fabZ, NT26_1982.
9. Enoylpimeloyl-[acp] methyl ester => Pimeloyl-[acyl-carrier protein] methyl ester. Enoylpimeloyl-[acp] methyl ester + NADPH + H+ <=> Pimeloyl-[acyl-carrier protein] methyl ester + NADP+ (R10122, EC 1.3.1.10). Catalysed by enoyl-[acyl-carrier protein] reductase I: fabI.
10. Pimeloyl-[acyl-carrier protein] methyl ester => Pimeloyl-[acyl-carrier protein]. Reaction R09725. No gene is listed for this step.

[Reaction sequence 14 (genes listed for only part of it)]
1. GTP => 2,5-Diamino-6-(5-phospho-D-ribosylamino)pyrimidin-4(3H)-one. Reaction R00425 (ribA), as in step 1 of reaction sequence 12.
2. 2,5-Diamino-6-(5-phospho-D-ribosylamino)pyrimidin-4(3H)-one => Dihydroneopterin phosphate. Reaction R11072. No gene is listed for this step.
3. Dihydroneopterin phosphate => 7,8-Dihydroneopterin. Reaction R04621. No gene is listed for this step.
4. 7,8-Dihydroneopterin => 6-(Hydroxymethyl)-7,8-dihydropterin. 7,8-Dihydroneopterin <=> Glycolaldehyde + 6-(Hydroxymethyl)-7,8-dihydropterin (R03504, EC 4.1.2.25). Catalysed by 7,8-dihydroneopterin aldolase/epimerase/oxygenase: folB (NT26_1925).
5. 6-(Hydroxymethyl)-7,8-dihydropterin => 6-Hydroxymethyl-7,8-dihydropterin diphosphate. ATP + 6-(Hydroxymethyl)-7,8-dihydropterin <=> AMP + 6-Hydroxymethyl-7,8-dihydropterin diphosphate (R03503, EC 2.7.6.3). Catalysed by 2-amino-4-hydroxy-6-hydroxymethyldihydropteridine diphosphokinase: folK (NT26_1924).
6. From the product of step 4: 6-(Hydroxymethyl)-7,8-dihydropterin => Dihydropteroate. 6-(Hydroxymethyl)-7,8-dihydropterin + 4-Aminobenzoate <=> Dihydropteroate + H2O (R03066, EC 2.5.1.15). Catalysed by dihydropteroate synthase: folP (NT26_1926).
7. From the product of step 5: 6-Hydroxymethyl-7,8-dihydropterin diphosphate => Dihydropteroate. 6-Hydroxymethyl-7,8-dihydropterin diphosphate + 4-Aminobenzoate <=> Diphosphate + Dihydropteroate (R03067, EC 2.5.1.15). Catalysed by dihydropteroate synthase: folP.
8. Dihydropteroate => Dihydrofolate. ATP + Dihydropteroate + L-Glutamate <=> ADP + Orthophosphate + Dihydrofolate (R02237, EC 6.3.2.12, 6.3.2.17). Catalysed by dihydrofolate synthase / folylpolyglutamate synthase: folC (NT26_3852).
9. Dihydrofolate <=> Tetrahydrofolate. Tetrahydrofolate + NAD+ <=> Dihydrofolate + NADH + H+ (R00936, EC 1.5.1.3). Catalysed by dihydrofolate reductase: folA (NT26_2106). Alternatively: Tetrahydrofolate + NADP+ <=> Dihydrofolate + NADPH + H+ (R00939, EC 1.5.1.3). Catalysed by dihydrofolate reductase: folA.

[Reaction sequence 15 (genes listed for only part of it)]
1. Chorismate <=> 4-Hydroxybenzoate. Reaction R01302. No gene is listed for this step.
2. 4-Hydroxybenzoate + all-trans-Polyprenyl diphosphate => 4-Hydroxy-3-polyprenylbenzoate. all-trans-Polyprenyl diphosphate + 4-Hydroxybenzoate <=> 4-Hydroxy-3-polyprenylbenzoate + Diphosphate (R05000, EC 2.5.1.39). Catalysed by 4-hydroxybenzoate polyprenyltransferase: ubiA (NT26_0467).
3. 4-Hydroxy-3-polyprenylbenzoate => 2-Polyprenylphenol. 2-Polyprenylphenol + CO2 <=> 4-Hydroxy-3-polyprenylbenzoate (R04985, EC 4.1.1.98). Catalysed by 4-hydroxy-3-polyprenylbenzoate decarboxylase: ubiD (NT26_3003); flavin prenyltransferase: bsdB (NT26_3002).
4. 2-Polyprenylphenol => 2-Polyprenyl-6-hydroxyphenol. 2-Polyprenylphenol + Prephenate + Acceptor <=> 2-Polyprenyl-6-hydroxyphenol + Phenylpyruvate + CO2 + Reduced acceptor (R13439, EC 1.97.1.15). Catalysed by 2-(all-trans-polyprenyl)phenol 6-hydroxylase (prephenate) UbiU: yhbU (NT26_3005); 2-(all-trans-polyprenyl)phenol 6-hydroxylase (prephenate) UbiV: NT26_3006.
5. 2-Polyprenyl-6-hydroxyphenol => 2-Polyprenyl-6-methoxyphenol. 2-Polyprenyl-6-hydroxyphenol + S-Adenosyl-L-methionine <=> 2-Polyprenyl-6-methoxyphenol + S-Adenosyl-L-homocysteine (R08769, EC 2.1.1.222). Catalysed by 2-polyprenyl-6-hydroxyphenyl methylase / 3-demethylubiquinone-9 3-methyltransferase: ubiG (NT26_3385).
6. 2-Polyprenyl-6-methoxyphenol => 2-Methoxy-6-all-trans-polyprenyl-1,4-benzoquinol. 2-Polyprenyl-6-methoxyphenol + Prephenate + Acceptor <=> 2-Methoxy-6-all-trans-polyprenyl-1,4-benzoquinol + Phenylpyruvate + CO2 + Reduced acceptor (R13440, EC 1.97.1.15). Catalysed by 2-(all-trans-polyprenyl)phenol 6-hydroxylase (prephenate) UbiU: yhbU; 2-(all-trans-polyprenyl)phenol 6-hydroxylase (prephenate) UbiV: NT26_3006.
7. 2-Methoxy-6-all-trans-polyprenyl-1,4-benzoquinol => 5-Methoxy-2-methyl-3-(all-trans-polyprenyl)benzene-1,4-diol. S-Adenosyl-L-methionine + 2-Methoxy-6-all-trans-polyprenyl-1,4-benzoquinol <=> S-Adenosyl-L-homocysteine + 5-Methoxy-2-methyl-3-(all-trans-polyprenyl)benzene-1,4-diol (R09737, EC 2.1.1.201). Catalysed by demethylmenaquinone methyltransferase / 2-methoxy-6-polyprenyl-1,4-benzoquinol methylase: ubiE (NT26_4299).
8. 5-Methoxy-2-methyl-3-(all-trans-polyprenyl)benzene-1,4-diol => 3-Demethylubiquinol. 5-Methoxy-2-methyl-3-(all-trans-polyprenyl)benzene-1,4-diol + Prephenate + Acceptor <=> 3-Demethylubiquinol + Phenylpyruvate + CO2 + Reduced acceptor (R13441, EC 1.97.1.15). Catalysed by 2-(all-trans-polyprenyl)phenol 6-hydroxylase (prephenate) UbiU: yhbU; 2-(all-trans-polyprenyl)phenol 6-hydroxylase (prephenate) UbiV: NT26_3006.
9. 3-Demethylubiquinol => Ubiquinol. S-Adenosyl-L-methionine + 3-Demethylubiquinol <=> S-Adenosyl-L-homocysteine + Ubiquinol (R12657, EC 2.1.1.64). Catalysed by 2-polyprenyl-6-hydroxyphenyl methylase / 3-demethylubiquinone-9 3-methyltransferase: ubiG.

[Reaction sequence 16]
1. L-Glutamine => Carbamoyl phosphate. 2 ATP + L-Glutamine + HCO3- + H2O <=> 2 ADP + Orthophosphate + L-Glutamate + Carbamoyl phosphate (R00575, EC 6.3.5.5). Catalysed by carbamoyl-phosphate synthase large subunit: carB (NT26_2285); carbamoyl-phosphate synthase small subunit: carA (NT26_2281).
2. Carbamoyl phosphate => N-Carbamoyl-L-aspartate. Carbamoyl phosphate + L-Aspartate <=> Orthophosphate + N-Carbamoyl-L-aspartate (R01397, EC 2.1.3.2). Catalysed by aspartate carbamoyltransferase catalytic subunit: pyrB (NT26_1305).
3. N-Carbamoyl-L-aspartate => (S)-Dihydroorotate. (S)-Dihydroorotate + H2O <=> N-Carbamoyl-L-aspartate (R01993, EC 3.5.2.3). Catalysed by dihydroorotase: pyrC (NT26_0060), pyrC (NT26_1304).
4. (S)-Dihydroorotate => Orotate. (S)-Dihydroorotate + Quinone <=> Orotate + Hydroquinone (R01868, EC 1.3.5.2). Catalysed by dihydroorotate dehydrogenase: pyrD (NT26_0096).
5. Orotate + 5-Phospho-alpha-D-ribose 1-diphosphate => Orotidine 5'-phosphate. Orotidine 5'-phosphate + Diphosphate <=> Orotate + 5-Phospho-alpha-D-ribose 1-diphosphate (R01870, EC 2.4.2.10). Catalysed by orotate phosphoribosyltransferase: pyrE (NT26_0061).
6. Orotidine 5'-phosphate => UMP. Orotidine 5'-phosphate <=> UMP + CO2 (R00965, EC 4.1.1.23). Catalysed by orotidine-5'-phosphate decarboxylase: pyrF (NT26_4279).

[Reaction sequence 17 (genes listed for only part of it)]
1. D-Erythrose 4-phosphate <=> 4-Phospho-D-erythronate. Reaction R01825. No gene is listed for this step.
2. 4-Phospho-D-erythronate <=> 2-Oxo-3-hydroxy-4-phosphobutanoate. Reaction R04210. No gene is listed for this step.
3. 2-Oxo-3-hydroxy-4-phosphobutanoate <=> O-Phospho-4-hydroxy-L-threonine. O-Phospho-4-hydroxy-L-threonine + 2-Oxoglutarate <=> 2-Oxo-3-hydroxy-4-phosphobutanoate + L-Glutamate (R05085, EC 2.6.1.52). Catalysed by phosphoserine aminotransferase: serC (NT26_2649).
4. O-Phospho-4-hydroxy-L-threonine => 2-Amino-3-oxo-4-phosphonooxybutyrate. O-Phospho-4-hydroxy-L-threonine + NAD+ <=> 2-Amino-3-oxo-4-phosphonooxybutyrate + NADH + H+ (R05681, EC 1.1.1.262). Catalysed by 4-hydroxythreonine-4-phosphate dehydrogenase: pdxA (NT26_1136).
5. 2-Amino-3-oxo-4-phosphonooxybutyrate => 3-Amino-2-oxopropyl phosphate. 2-Amino-3-oxo-4-phosphonooxybutyrate <=> 3-Amino-2-oxopropyl phosphate + CO2 (R07406, EC 1.1.1.262). Catalysed by 4-hydroxythreonine-4-phosphate dehydrogenase: pdxA.
6. 3-Amino-2-oxopropyl phosphate => Pyridoxine phosphate. 3-Amino-2-oxopropyl phosphate + 1-Deoxy-D-xylulose 5-phosphate <=> Pyridoxine phosphate + Orthophosphate + 2 H2O (R05838, EC 2.6.99.2). Catalysed by pyridoxine 5-phosphate synthase: pdxJ (NT26_2089).
7. Pyridoxine phosphate => Pyridoxal phosphate. Pyridoxine phosphate + Oxygen <=> Hydrogen peroxide + Pyridoxal phosphate (R00278, EC 1.4.3.5). Catalysed by pyridoxamine 5'-phosphate oxidase: pdxH (NT26_0509).

[Further reactions]
  4-Amino-2-methyl-5-(phosphooxymethyl)pyrimidine => 4-Amino-5-hydroxymethyl-2-methylpyrimidine diphosphate. ATP + 4-Amino-2-methyl-5-(phosphooxymethyl)pyrimidine <=> ADP + 4-Amino-5-hydroxymethyl-2-methylpyrimidine diphosphate (R04509, EC 2.7.4.7). Catalysed by hydroxymethylpyrimidine/phosphomethylpyrimidine kinase: thiD (NT26_3772).
  4-Amino-5-hydroxymethyl-2-methylpyrimidine diphosphate + 2-(2-Carboxy-4-methylthiazol-5-yl)ethyl phosphate => Thiamin monophosphate. 4-Amino-5-hydroxymethyl-2-methylpyrimidine diphosphate + 2-(2-Carboxy-4-methylthiazol-5-yl)ethyl phosphate <=> Thiamin monophosphate + Diphosphate + CO2 (R10712, EC 2.5.1.3). Catalysed by thiamine-phosphate pyrophosphorylase: NT26_2702, thiE (NT26_3771).
  Demethylmenaquinol => Menaquinol. Demethylmenaquinol + S-Adenosyl-L-methionine <=> Menaquinol + S-Adenosyl-L-homocysteine (R09736, EC 2.1.1.163). Catalysed by demethylmenaquinone methyltransferase / 2-methoxy-6-polyprenyl-1,4-benzoquinol methylase: ubiE.
  2-Polyprenyl-6-methoxyphenol => 2-Methoxy-6-all-trans-polyprenyl-1,4-benzoquinol. 2-Polyprenyl-6-methoxyphenol + Oxygen <=> 2-Methoxy-6-all-trans-polyprenyl-1,4-benzoquinol + H2O (R12658, EC 1.14.13.-). Catalysed by 2-octaprenyl-6-methoxyphenol hydroxylase: NT26_1826, NT26_3579.
  Coproporphyrin III => Fe-coproporphyrin III. Fe-coproporphyrin III + 2 H+ <=> Coproporphyrin III + Fe2+ (R11329, EC 4.99.1.9). Catalysed by protoporphyrin/coproporphyrin ferrochelatase: hemH.
  L-Formylkynurenine => L-Kynurenine. L-Formylkynurenine + H2O <=> Formate + L-Kynurenine (R01959, EC 3.5.1.9). Catalysed by arylformamidase: NT26_3981.
  Nicotinate D-ribonucleotide => Deamino-NAD+. ATP + Nicotinate D-ribonucleotide <=> Diphosphate + Deamino-NAD+ (R03005, EC 2.7.7.18). Catalysed by nicotinate-nucleotide adenylyltransferase: nadD (NT26_3175).
  Deamino-NAD+ => NAD+. ATP + Deamino-NAD+ + Ammonia <=> AMP + Diphosphate + NAD+ (R00189, EC 6.3.1.5). Catalysed by NAD+ synthase: nadE (NT26_0067), nadE2 (NT26_1217), nadE (NT26_1706).
  Glycine => Iminoglycine. Glycine + Oxygen <=> Iminoglycine + Hydrogen peroxide (R07463, EC 1.4.3.19). Catalysed by glycine oxidase: NT26_2488.
  Glycine => 5-Aminolevulinate. Succinyl-CoA + Glycine <=> 5-Aminolevulinate + CoA + CO2 (R00830, EC 2.3.1.37). Catalysed by 5-aminolevulinate synthase: hemA (NT26_3460).
  Sirohydrochlorin => Siroheme. Siroheme + 2 H+ <=> Fe2+ + Sirohydrochlorin (R02864, EC 4.99.1.4). Catalysed by uroporphyrin-III C-methyltransferase / precorrin-2 dehydrogenase / sirohydrochlorin ferrochelatase: cysG.
  D-Glucose 1-phosphate => UDP-glucose. UTP + D-Glucose 1-phosphate <=> Diphosphate + UDP-glucose (R00289, EC 2.7.7.9). Catalysed by UTP--glucose-1-phosphate uridylyltransferase: galU (NT26_2733).
  UDP-glucose => UDP-glucuronate. UDP-glucose + H2O + 2 NAD+ <=> UDP-glucuronate + 2 NADH + 2 H+ (R00286, EC 1.1.1.22). Catalysed by UDPglucose 6-dehydrogenase: rkpK (NT26_0732).
  L-Gulonate => L-Gulono-1,4-lactone. L-Gulono-1,4-lactone + H2O <=> L-Gulonate (R02933, EC 3.1.1.17). Catalysed by gluconolactonase: NT26_3230.
  Thiamine => Thiamin diphosphate. ATP + Thiamine <=> AMP + Thiamin diphosphate (R00619, EC 2.7.6.2). Catalysed by thiamine pyrophosphokinase: NT26_3588.
  L-Valine <=> 3-Methyl-2-oxobutanoic acid. L-Valine + 2-Oxoglutarate <=> 3-Methyl-2-oxobutanoic acid + L-Glutamate (R01214, EC 2.6.1.42). Catalysed by branched-chain amino acid aminotransferase: ilvE (NT26_0794).
  3-Aminopropanal => beta-Alanine. 3-Aminopropanal + NAD+ + H2O <=> beta-Alanine + NADH + H+ (R00904, EC 1.2.1.3). Catalysed by aldehyde dehydrogenase (NAD+): alkH (NT26_1664), betB (NT26_2456), NT26_2571.
  Chorismate => 4-Amino-4-deoxychorismate. Chorismate + L-Glutamine <=> 4-Amino-4-deoxychorismate + L-Glutamate (R01716, EC 2.6.1.85). Catalysed by para-aminobenzoate synthetase component I: pabB (NT26_2721).
  4-Amino-4-deoxychorismate => 4-Aminobenzoate. 4-Amino-4-deoxychorismate <=> 4-Aminobenzoate + Pyruvate (R05553, EC 4.1.3.38). Catalysed by 4-amino-4-deoxychorismate lyase: NT26_2722.
  Phylloquinone => Phylloquinol. Phylloquinone + NADH + H+ <=> Phylloquinol + NAD+ (R03816, EC 1.6.5.2). Catalysed by NAD(P)H dehydrogenase (quinone): wrbA (NT26_1531).
  Heme => Heme O. Heme + H2O + trans,trans-Farnesyl diphosphate <=> Heme O + Diphosphate (R07411, EC 2.5.1.141). Catalysed by heme o synthase: coxE (NT26_0516).
  Heme O => Heme A. Heme O + H2O + 2 Acceptor <=> Heme A + 2 Reduced acceptor (R07412, EC 1.17.99.9). Catalysed by heme a synthase: NT26_1239.
  GTP => 7,8-Dihydroneopterin 3'-triphosphate. GTP + H2O <=> 7,8-Dihydroneopterin 3'-triphosphate + Formate (R00424, EC 3.5.4.16). Catalysed by GTP cyclohydrolase IA: folE (NT26_1750).
  4-Methyl-5-(2-phosphooxyethyl)thiazole + 4-Amino-5-hydroxymethyl-2-methylpyrimidine diphosphate => Thiamin monophosphate. 4-Amino-5-hydroxymethyl-2-methylpyrimidine diphosphate + 4-Methyl-5-(2-phosphooxyethyl)thiazole <=> Diphosphate + Thiamin monophosphate (R03223, EC 2.5.1.3). Catalysed by thiamine-phosphate pyrophosphorylase: NT26_2702, thiE.
  Menaquinone => Menaquinol. Menaquinone + H+ + NADH <=> Menaquinol + NAD+ (R02964, EC 1.6.5.2). Catalysed by NAD(P)H dehydrogenase (quinone): wrbA.
  NAD+ => NADP+. ATP + NAD+ <=> ADP + NADP+ (R00104, EC 2.7.1.23). Catalysed by NAD+ kinase: ppnK (NT26_1335).
  Dihydrofolate <=> Folate. Dihydrofolate + NAD+ <=> Folate + NADH + H+ (R02235, EC 1.5.1.3). Catalysed by dihydrofolate reductase: folA.
  Folate => Tetrahydrofolate. Tetrahydrofolate + 2 NAD+ <=> Folate + 2 NADH + 2 H+ (R00937, EC 1.5.1.3). Catalysed by dihydrofolate reductase: folA.
  Tetrahydrofolate <=> THF-L-glutamate. ATP + Tetrahydrofolate + L-Glutamate <=> ADP + Orthophosphate + THF-L-glutamate (R00942, EC 6.3.2.17). Catalysed by dihydrofolate synthase / folylpolyglutamate synthase: folC.
  Folate => Tetrahydrofolate. Tetrahydrofolate + 2 NADP+ <=> Folate + 2 NADPH + 2 H+ (R00940, EC 1.5.1.3). Catalysed by dihydrofolate reductase: folA.
  Dihydrofolate <=> Folate. Dihydrofolate + NADP+ <=> Folate + NADPH + H+ (R02236, EC 1.5.1.3). Catalysed by dihydrofolate reductase: folA.
  Thiamine => 5-(2-Hydroxyethyl)-4-methylthiazole + 4-Amino-5-hydroxymethyl-2-methylpyrimidine. Thiamine + H2O <=> 4-Amino-5-hydroxymethyl-2-methylpyrimidine + 5-(2-Hydroxyethyl)-4-methylthiazole + H+ (R02133, EC 3.5.99.2). Catalysed by thiaminase (transcriptional activator TenA): NT26_3523.
  4-Amino-5-hydroxymethyl-2-methylpyrimidine => 4-Amino-2-methyl-5-(phosphooxymethyl)pyrimidine. ATP + 4-Amino-5-hydroxymethyl-2-methylpyrimidine <=> ADP + 4-Amino-2-methyl-5-(phosphooxymethyl)pyrimidine (R03471, EC 2.7.1.49). Catalysed by hydroxymethylpyrimidine/phosphomethylpyrimidine kinase: thiD.
  5-(2-Hydroxyethyl)-4-methylthiazole => 4-Methyl-5-(2-phosphooxyethyl)thiazole. ATP + 5-(2-Hydroxyethyl)-4-methylthiazole <=> ADP + 4-Methyl-5-(2-phosphooxyethyl)thiazole (R04448, EC 2.7.1.50). Catalysed by hydroxyethylthiazole kinase: thiM (NT26_3770).
  Enzyme N6-(dihydrolipoyl)lysine <=> Enzyme N6-(lipoyl)lysine. Enzyme N6-(dihydrolipoyl)lysine + NAD+ <=> Enzyme N6-(lipoyl)lysine + NADH + H+ (R07618, EC 1.8.1.4). Catalysed by dihydrolipoyl dehydrogenase: lpD (NT26_1623), lpdV (NT26_2591), lpd (NT26_3485).
  Pyridoxal <=> Pyridoxal phosphate. ATP + Pyridoxal <=> ADP + Pyridoxal phosphate (R00174, EC 2.7.1.35). Catalysed by pyridoxine kinase: pdxK (NT26_3802).
  L-Methionine => S-Adenosyl-L-methionine. Orthophosphate + Diphosphate + S-Adenosyl-L-methionine <=> ATP + L-Methionine + H2O (R00177, EC 2.5.1.6). Catalysed by S-adenosylmethionine synthetase: metK (NT26_0033).
  Nicotinamide => Nicotinate. Nicotinamide + H2O <=> Nicotinate + Ammonia (R01268, EC 3.5.1.19). Catalysed by nicotinamidase/pyrazinamidase: pncA (NT26_2124).
  Nicotinate => Nicotinate D-ribonucleotide. Nicotinate D-ribonucleotide + Diphosphate + ADP + Orthophosphate <=> Nicotinate + 5-Phospho-alpha-D-ribose 1-diphosphate + ATP + H2O + H+ (R01724, EC 6.3.4.21). Catalysed by nicotinate phosphoribosyltransferase: pncB (NT26_4093).
  Cob(I)alamin => Cobamide coenzyme. ATP + Cob(I)alamin <=> Triphosphate + Cobamide coenzyme (R01492, EC 2.5.1.17). Catalysed by cob(I)alamin adenosyltransferase: NT26_3411; cob(I)alamin adenosyltransferase: cobO.
  Pyridoxine <=> Pyridoxine phosphate. ATP + Pyridoxine <=> ADP + Pyridoxine phosphate (R01909, EC 2.7.1.35). Catalysed by pyridoxine kinase: pdxK.
  L-Cysteine => [Enzyme]-S-sulfanylcysteine. [Enzyme]-cysteine + L-Cysteine <=> [Enzyme]-S-sulfanylcysteine + L-Alanine (R07460, EC 2.8.1.7). Catalysed by cysteine desulfurase: nifS (NT26_1855).
  7,8-Dihydrobiopterin => Tetrahydrobiopterin. Tetrahydrobiopterin + NADP+ <=> 7,8-Dihydrobiopterin + NADPH + H+ (R11765, EC 1.5.1.3). Catalysed by dihydrofolate reductase: folA.
  THF-polyglutamate <=> THF-polyglutamate. ATP + THF-polyglutamate(n) + L-Glutamate <=> ADP + Orthophosphate + THF-polyglutamate(n+1) (R04241, EC 6.3.2.17). Catalysed by dihydrofolate synthase / folylpolyglutamate synthase: folC.

[Other genes on the map]
  NT26_3004: putative lipid carrier protein-like protein [K24843]

This pathway is Biosynthesis of cofactors - Pseudorhizobium banfieldiae.
KEGG pathway rht01240

[Modules complete in this genome]
  Adenine ribonucleotide biosynthesis, IMP => ADP,ATP (M00049)
  Pyrimidine ribonucleotide biosynthesis, UMP => UDP/UTP,CDP/CTP (M00052)
  C1-unit interconversion, prokaryotes (M00140)
  Glutathione biosynthesis, glutamate => glutathione (M00118)
  Coenzyme A biosynthesis, pantothenate => CoA (M00120)
  Lipoic acid biosynthesis, plants and bacteria, octanoyl-ACP => dihydrolipoyl-E2/H (M00881)
  Molybdenum cofactor biosynthesis, GTP => molybdenum cofactor (M00880)
